Methionine and cysteine metabolism in Klebsiella pneumoniae subsp pneumoniae KPNIH23
Subsystem of AGORA2 Klebsiella pneumoniae subsp pneumoniae KPNIH23, a genome-scale metabolic model of Klebsiella pneumoniae subsp pneumoniae KPNIH23, version 2.01. It holds 36 reactions and 56 genes.
Reactions are grouped by the subsystem they have in other AGORA2 strains.

1. 2-Hydroxy-3-keto-5-methylthiopentenyl-1-phosphate isomerase, EC 5.3.2.5
   2-Hydroxy-3-keto-5-methylthiopentenyl-1-phosphate → 2,3-diketo-5-methylthio-1-phosphopentane  (cytoplasm)
   Genes: KPNIH23_RS20995

2. Acireductone Synthase (Homo Sapiens)
   2,3-diketo-5-methylthio-1-phosphopentane + H2O → 1,2-Dihydroxy-5-(Methylthio)Pent-1-En-3-One + H+ + phosphate  (cytoplasm)
   Genes: KPNIH23_RS20995

3. Acireductone Dixoygenase 1 (Homo Sapiens)
   1,2-Dihydroxy-5-(Methylthio)Pent-1-En-3-One + O2 → 2-keto-4-methylthiobutyrate + Formate + H+  (cytoplasm)
   Genes: WP_002894357.1 or KPNIH23_RS20990

4. 2-keto-4-methylthiobutyrate transamination, EC 2.6.1.5, 2.6.1.57
   2-keto-4-methylthiobutyrate + L-glutamate → 2-Oxoglutarate + L-methionine  (cytoplasm)
   Genes: KPNIH23_RS21000

5. Cysteine Transaminase, EC 2.6.1.1, 2.6.1.3
   2-Oxoglutarate + L-cysteine ⇌ L-glutamate + 3-mercaptopyruvate  (cytoplasm)
   Genes: WP_002883310.1

6. 3-Mercaptopyruvate:Cyanide Sulfurtransferase, EC 2.8.1.2
   3-mercaptopyruvate + Sulfite → Pyruvate + thiosulfate(2-)  (cytoplasm)
   Genes: WP_002895580.1 or KPNIH23_RS02865

7. 3-sulfolactate bisulfite-lyase
   3-Sulfolactate ⇌ H+ + Pyruvate + Sulfite  (cytoplasm)
   Genes: WP_002907764.1 or KPNIH23_RS18875

8. cysteine synthase (Thiosulfate), EC 2.5.1.47
   O-Acetyl-L-serine + Reduced thioredoxin + thiosulfate(2-) ⇌ Acetate + L-cysteine + H+ + Sulfite + Oxidized thioredoxin  (cytoplasm)
   Genes: WP_002891871.1 or KPNIH23_RS15120

9. Cysteine Desulfhydrase, EC 4.4.1.1
   L-cysteine + H2O → Hydrogen sulfide + Ammonium + Pyruvate  (cytoplasm)
   Genes: KPNIH23_RS21605 or KPNIH23_RS21680 or WP_004150915.1 or WP_002882943.1 or WP_004149836.1

10. cysteine synthase, EC 2.5.1.47
   O-Acetyl-L-serine + Hydrogen sulfide → Acetate + L-cysteine + H+  (cytoplasm)
   Genes: 1168064.3.1289_8.peg or 1168064.3.2608_7.peg or 1168064.3.2616_5.peg or 1168064.3.3378_7.peg

11. O-Acetyl-L-homoserine succinate-lyase (adding cysteine), EC 2.5.1.48
   O-Acetyl-L-homoserine + L-cysteine → Acetate + L-cystathionine + H+  (cytoplasm)
   Genes: 1168064.3.2439.peg

12. Cystathionine G-Lyase, EC 4.4.1.1
   L-cystathionine + H2O → 2-Oxobutanoate + L-cysteine + Ammonium  (cytoplasm)
   Genes: KPNIH23_RS21605

13. O-succinylhomoserine lyase (elimination), reversible, EC 4.2.99.9
   H2O + O-Succinyl-L-homoserine ⇌ 2-Oxobutanoate + H+ + Ammonium + Succinate  (cytoplasm)
   Genes: KPNIH23_RS15975

14. O-succinylhomoserine lyase reversible, EC 4.2.99.9
   L-cysteine + O-Succinyl-L-homoserine ⇌ L-cystathionine + H+ + Succinate  (cytoplasm)
   Genes: KPNIH23_RS15975

15. cystathionine b-lyase, EC 4.4.1.8
   L-cystathionine + H2O → L-homocysteine + Ammonium + Pyruvate  (cytoplasm)
   Genes: WP_004150915.1 or KPNIH23_RS21680 or WP_002882943.1 or WP_004149836.1

16. Adenosylhomocysteinase, EC 3.3.1.1
   S-Adenosyl-L-homocysteine + H2O ⇌ Adenosine + L-homocysteine  (cytoplasm)
   Genes: KPNIH23_RS10630 or WP_004151492.1 or WP_002893884.1 or KPNIH23_RS23985 or WP_002890202.1

17. Cystathionine Beta-Synthase, EC 4.2.1.22
   L-homocysteine + L-serine → L-cystathionine + H2O  (cytoplasm)
   Genes: 1168064.3.1289_8.peg or 1168064.3.2608_7.peg or 1168064.3.2616_5.peg or 1168064.3.3378_7.peg

18. homocysteine S-methyltransferase, EC 2.1.1.10
   S-Adenosyl-L-methionine + L-homocysteine → S-Adenosyl-L-homocysteine + H+ + L-methionine  (cytoplasm)
   Genes: 1168064.3.774.peg

19. Methyltransferase, EC 2.1.1.-
   5 Methyltetrahydropteroyltri L glutamate + S-Adenosyl-L-homocysteine + H+ ⇌ S-Adenosyl-L-methionine + Tetrahydropteroyltri L glutamate  (cytoplasm)
   Genes: WP_002909005.1 or KPNIH23_RS07645 or KPNIH23_RS24910

20. S-adenosyl-L-methionine:(S)-coclaurine-N-methyltransferase
   S-Adenosyl-L-methionine + (S)-Coclaurine ⇌ S-Adenosyl-L-homocysteine + H+ + (S)-N-Methylcoclaurine  (cytoplasm)
   Genes: WP_004151628.1 or KPNIH23_RS24565

21. S-adenosylhomocysteine nucleosidase reversible, EC 3.2.2.9
   S-Adenosyl-L-homocysteine + H2O ⇌ Adenine + S-Ribosyl-L-homocysteine  (cytoplasm)
   Genes: KPNIH23_RS02020 and KPNIH23_RS02020

22. S-ribosylhomocysteine cleavage enzyme, EC 4.4.1.21
   S-Ribosyl-L-homocysteine → 4,5-dihydroxy-2,3-pentanedione + L-homocysteine  (cytoplasm)
   Genes: WP_002914351.1 or KPNIH23_RS26855

23. Homocysteine Methyltransferase, EC 2.1.1.10
   L-homocysteine + S-Methyl-L-methionine → H+ + 2 L-methionine  (cytoplasm)
   Genes: WP_004144601.1 or KPNIH23_RS24025

24. Methionine Adenosyltransferase, EC 2.5.1.6
   ATP + H2O + L-methionine → S-Adenosyl-L-methionine + phosphate + Diphosphate  (cytoplasm)
   Genes: KPNIH23_RS13110

25. S-adenosyl-L-methionine:S-adenosyl-L-methionine 3-amino-3-carboxypropyltransferase
   3 S-Adenosyl-L-methionine ⇌ 3 5-Methylthioadenosine + 4 H+ + Nicotianamine  (cytoplasm)
   Genes: KPNIH23_RS15120 or WP_002891871.1

26. methionine g lyase, EC 4.4.1.11
   H2O + L-methionine → 2-Oxobutanoate + Methanethiol + Ammonium  (cytoplasm)
   Genes: KPNIH23_RS11115

27. L-methionine methanethiol-lyase
   L-methionine ⇌ 2-Aminobut-2-enoate + Methanethiol  (cytoplasm)
   Genes: KPNIH23_RS11115

28. L-methionine-S-oxide reductase, reversible, EC 1.8.4.13, 1.8.4.14
   L-Methionine Sulfoxide + Reduced thioredoxin ⇌ H2O + L-methionine + Oxidized thioredoxin  (cytoplasm)
   Genes: KPNIH23_RS21530

29. Methionine Synthase, EC 2.1.1.13
   5-Methyltetrahydrofolate + L-homocysteine → H+ + L-methionine + 5,6,7,8-Tetrahydrofolate  (cytoplasm)
   Genes: 1168064.3.1932.peg

30. 5 methyltetrahydropteroyltriglutamate homocysteine S methyltransferase, EC 2.1.1.14
   5 Methyltetrahydropteroyltri L glutamate + L-homocysteine → L-methionine + Tetrahydropteroyltri L glutamate  (cytoplasm)
   Genes: 1168064.3.4181_18.peg or 1168064.3.4192_20.peg or 1168064.3.589_18.peg

31. 3-Mercaptolactate:NAD+ Oxidoreductase, EC 1.1.1.27
   3-Mercaptolactate + NAD+ ⇌ H+ + 3-mercaptopyruvate + NADH  (cytoplasm)
   Genes: KPNIH23_RS24865 or KPNIH23_RS19950 or WP_002904491.1 or KPNIH23_RS24640

32. 3-Mercaptopyruvate Sulfurtransferase, EC 2.8.1.2
   hydrogen cyanide + 3-mercaptopyruvate → H+ + Pyruvate + thiocyanate  (cytoplasm)
   Genes: KPNIH23_RS02865 or WP_002895580.1

33. homoserine O-succinyltransferase, EC 2.3.1.46
   L-homoserine + Succinyl-CoA → CoA + O-Succinyl-L-homoserine  (cytoplasm)
   Genes: 1168064.3.1937.peg

34. RE3009C
   Phosphoadenosine phosphosulfate + Reduced thioredoxin → 2 H+ + adenosine 3,5-bismonophosphate(4-) + Sulfite + Oxidized thioredoxin  (cytoplasm)
   Genes: (unknown gene and KPNIH23_RS25885) or WP_002903710.1 or WP_004150844.1

35. Serine acetyltransferase (EC 2.3.1.30)
   Acetyl-CoA + L-serine → O-Acetyl-L-serine + CoA  (cytoplasm)
   Genes: 1168064.3.1627_1.peg

36. L-Serine Ammonia-Lyase Ec:4.3.1.17
   L-serine → Ammonium + Pyruvate  (cytoplasm)
   Genes: (KPNIH23_RS25995 or KPNIH23_RS22855) and (KPNIH23_RS25995 or KPNIH23_RS22855)

Genes: WP_002909005.1, KPNIH23_RS07645, KPNIH23_RS24910, KPNIH23_RS10630, WP_004151492.1, WP_002893884.1, KPNIH23_RS23985, WP_002890202.1, KPNIH23_RS02020, WP_004151628.1, KPNIH23_RS24565, KPNIH23_RS15120, WP_002891871.1, KPNIH23_RS21605, KPNIH23_RS21680, WP_004150915.1, WP_002882943.1, WP_004149836.1, 1168064.3.1289_8.peg, 1168064.3.2608_7.peg, 1168064.3.2616_5.peg, 1168064.3.3378_7.peg, WP_002883310.1, WP_002894357.1, KPNIH23_RS20990, KPNIH23_RS20995, 1168064.3.774.peg, WP_004144601.1, KPNIH23_RS24025, WP_002895580.1, KPNIH23_RS02865, 1168064.3.1937.peg, KPNIH23_RS24865, KPNIH23_RS19950, WP_002904491.1, KPNIH23_RS24640, KPNIH23_RS13110, 1168064.3.2439.peg, KPNIH23_RS11115, 1168064.3.1932.peg, KPNIH23_RS21530, 1168064.3.4181_18.peg, 1168064.3.4192_20.peg, 1168064.3.589_18.peg, KPNIH23_RS25885, WP_002903710.1, WP_004150844.1, WP_002914351.1, KPNIH23_RS26855, 1168064.3.1627_1.peg, KPNIH23_RS15975, WP_002907764.1, KPNIH23_RS18875, KPNIH23_RS21000, KPNIH23_RS25995, KPNIH23_RS22855